Fatty acid synthesis in Escherichia coli 2730450
Subsystem of AGORA2 Escherichia coli 2730450, a genome-scale metabolic model of Escherichia coli 2730450, version 2.01. It holds 132 reactions and 15 genes.

1. 2-methylpropionyl-ACPmalonyl-[acyl-carrier-protein] C-acyltransferase (decarboxylating) (3OAS2M3), EC 2.3.1.41
   2-methylpropionyl-ACP,isobutyryl-ACP + H+ + Malonyl-[acyl-carrier protein] -> 4-methyl-3-oxo-pentanoyl-ACP + acyl carrier protein + CO2  (cytosol)
   Genes: EC2730450_RS07450 and EC2730450_RS07430

2. 4-methyl-3-oxo-pentanoyl-ACPNADP+ oxidoreductase (3OAR4M5), EC 1.1.1.100
   4-methyl-3-oxo-pentanoyl-ACP + H+ + NADPH <-> 4-methyl-3-hydroxy-pentanoyl-ACP + NADP+  (cytosol)
   Genes: EC2730450_RS24455 or EC2730450_RS26035 or EC2730450_RS07440

3. 3-methylbutanoyl-ACPmalonyl-[acyl-carrier-protein] C-acyltransferase (decarboxylating) (3OAS3M4), EC 2.3.1.41
   3-methylbutanoyl-ACP,isovaleryl-ACP + H+ + Malonyl-[acyl-carrier protein] -> 5-methyl-3-oxo-hexanoyl-ACP + acyl carrier protein + CO2  (cytosol)
   Genes: EC2730450_RS07450 and EC2730450_RS07430

4. 5-methyl-3-oxo-hexanoyl-ACPNADP+ oxidoreductase (3OAR5M6), EC 1.1.1.100
   5-methyl-3-oxo-hexanoyl-ACP + H+ + NADPH <-> 5-methyl-3-hydroxy-hexanoyl-ACP + NADP+  (cytosol)
   Genes: EC2730450_RS26035 or EC2730450_RS07440 or EC2730450_RS24455

5. 5-methyl-3-hydroxy-hexanoyl-ACP hydro-lyase (3HAD5M6), EC 4.2.1.59
   5-methyl-3-hydroxy-hexanoyl-ACP -> 5-methyl-trans-hex-2-enoyl-ACP + H2O  (cytosol)

6. 5-methyl-trans-hex-2-enoyl-ACPNAD+ oxidoreductase (A-specific) (EAR5M6x), EC 1.3.1.9
   5-methyl-trans-hex-2-enoyl-ACP + H+ + NADH -> 5-methyl-hexanoyl-ACP + NAD+  (cytosol)
   Genes: EC2730450_RS08725

7. 5-methyl-hexanoyl-ACPmalonyl-[acyl-carrier-protein] C-acyltransferase (decarboxylating) (3OAS5M6), EC 2.3.1.41
   5-methyl-hexanoyl-ACP + H+ + Malonyl-[acyl-carrier protein] -> 7-methyl-3-oxo-octanoyl-ACP + acyl carrier protein + CO2  (cytosol)
   Genes: EC2730450_RS07450 and EC2730450_RS07430

8. 7-methyl-3-oxo-octanoyl-ACPNADP+ oxidoreductase (3OAR7M8), EC 1.1.1.100
   7-methyl-3-oxo-octanoyl-ACP + H+ + NADPH <-> 7-methyl-3-hydroxy-octanoyl-ACP + NADP+  (cytosol)
   Genes: EC2730450_RS26035 or EC2730450_RS07440 or EC2730450_RS24455

9. 7-methyl-3-hydroxy-octanoyl-ACP hydro-lyase (3HAD7M8), EC 4.2.1.59
   7-methyl-3-hydroxy-octanoyl-ACP -> 7-methyl-trans-oct-2-enoyl-ACP + H2O  (cytosol)

10. 7-methyl-trans-oct-2-enoyl-ACPNAD+ oxidoreductase (A-specific) (EAR7M8x), EC 1.3.1.9
   7-methyl-trans-oct-2-enoyl-ACP + H+ + NADH -> 7-methyl-octanoyl-ACP + NAD+  (cytosol)
   Genes: EC2730450_RS08725

11. 7-methyl-octanoyl-ACPmalonyl-[acyl-carrier-protein] C-acyltransferase (decarboxylating) (3OAS7M8), EC 2.3.1.41
   7-methyl-octanoyl-ACP + H+ + Malonyl-[acyl-carrier protein] -> 9-methyl-3-oxo-decanoyl-ACP + acyl carrier protein + CO2  (cytosol)
   Genes: EC2730450_RS07430 and EC2730450_RS07450

12. 9-methyl-3-oxo-decanoyl-ACPNADP+ oxidoreductase (3OAR9M10), EC 1.1.1.100
   9-methyl-3-oxo-decanoyl-ACP + H+ + NADPH <-> 9-methyl-3-hydroxy-decanoyl-ACP + NADP+  (cytosol)
   Genes: EC2730450_RS07440 or EC2730450_RS26035 or EC2730450_RS24455

13. 9-methyl-3-hydroxy-decanoyl-ACP hydro-lyase (3HAD9M10), EC 4.2.1.59
   9-methyl-3-hydroxy-decanoyl-ACP -> 9-methyl-trans-dec-2-enoyl-ACP + H2O  (cytosol)

14. 9-methyl-trans-dec-2-enoyl-ACPNAD+ oxidoreductase (A-specific) (EAR9M10x), EC 1.3.1.9
   9-methyl-trans-dec-2-enoyl-ACP + H+ + NADH -> 9-methyl-decanoyl-ACP + NAD+  (cytosol)
   Genes: EC2730450_RS08725

15. 9-methyl-decanoyl-ACPmalonyl-[acyl-carrier-protein] C-acyltransferase (decarboxylating) (3OAS9M10), EC 2.3.1.41
   9-methyl-decanoyl-ACP + H+ + Malonyl-[acyl-carrier protein] -> 11-methyl-3-oxo-dodecanoyl-ACP + acyl carrier protein + CO2  (cytosol)
   Genes: EC2730450_RS07450 and EC2730450_RS07430

16. 11-methyl-3-oxo-dodecanoyl-ACPNADP+ oxidoreductase (3OAR11M12), EC 1.1.1.100
   11-methyl-3-oxo-dodecanoyl-ACP + H+ + NADPH <-> 11-methyl-3-hydroxy-dodecanoyl-ACP + NADP+  (cytosol)
   Genes: EC2730450_RS26035 or EC2730450_RS07440 or EC2730450_RS24455

17. 11-methyl-3-hydroxy-dodecanoyl-ACP hydro-lyase (3HAD11M12), EC 4.2.1.59
   11-methyl-3-hydroxy-dodecanoyl-ACP -> 11-methyl-trans-dodec-2-enoyl-ACP + H2O  (cytosol)

18. 11-methyl-trans-dodec-2-enoyl-ACPNAD+ oxidoreductase (A-specific) (EAR11M12x), EC 1.3.1.9
   11-methyl-trans-dodec-2-enoyl-ACP + H+ + NADH -> 11-methyl-dodecanoyl-ACP + NAD+  (cytosol)
   Genes: EC2730450_RS08725

19. 11-methyl-dodecanoyl-ACPmalonyl-[acyl-carrier-protein] C-acyltransferase (decarboxylating) (3OAS11M12), EC 2.3.1.41
   11-methyl-dodecanoyl-ACP + H+ + Malonyl-[acyl-carrier protein] -> 13-methyl-3-oxo-tetra-decanoyl-ACP + acyl carrier protein + CO2  (cytosol)
   Genes: EC2730450_RS07450 and EC2730450_RS07430

20. 13-methyl-3-oxo-tetra-decanoyl-ACPNADP+ oxidoreductase (3OAR13M14), EC 1.1.1.100
   13-methyl-3-oxo-tetra-decanoyl-ACP + H+ + NADPH <-> 13-methyl-3-hydroxy-tetra-decanoyl-ACP + NADP+  (cytosol)
   Genes: EC2730450_RS07440 or EC2730450_RS26035 or EC2730450_RS24455

21. 13-methyl-3-hydroxy-tetra-decanoyl-ACP hydro-lyase (3HAD13M14), EC 4.2.1.59
   13-methyl-3-hydroxy-tetra-decanoyl-ACP -> 13-methyl-trans-tetra-dec-2-enoyl-ACP + H2O  (cytosol)

22. 13-methyl-trans-tetra-dec-2-enoyl-ACPNAD+ oxidoreductase (A-specific) (EAR13M14x), EC 1.3.1.9
   13-methyl-trans-tetra-dec-2-enoyl-ACP + H+ + NADH -> 13-methyl-tetra-decanoyl-ACP + NAD+  (cytosol)
   Genes: EC2730450_RS08725

23. 13-methyl-tetra-decanoyl-ACPmalonyl-[acyl-carrier-protein] C-acyltransferase (decarboxylating) (3OAS13M14), EC 2.3.1.41
   13-methyl-tetra-decanoyl-ACP + H+ + Malonyl-[acyl-carrier protein] -> 15-methyl-3-oxo-hexa-decanoyl-ACP + acyl carrier protein + CO2  (cytosol)
   Genes: EC2730450_RS07450 and EC2730450_RS07430

24. 15-methyl-3-oxo-hexa-decanoyl-ACPNADP+ oxidoreductase (3OAR15M16), EC 1.1.1.100
   15-methyl-3-oxo-hexa-decanoyl-ACP + H+ + NADPH <-> 15-methyl-3-hydroxy-hexa-decanoyl-ACP + NADP+  (cytosol)
   Genes: EC2730450_RS26035 or EC2730450_RS07440 or EC2730450_RS24455

25. 15-methyl-3-hydroxy-hexa-decanoyl-ACP hydro-lyase (3HAD15M16), EC 4.2.1.59
   15-methyl-3-hydroxy-hexa-decanoyl-ACP -> 15-methyl-trans-hexa-dec-2-enoyl-ACP + H2O  (cytosol)

26. 15-methyl-trans-hexa-dec-2-enoyl-ACPNAD+ oxidoreductase (A-specific) (EAR15M16x), EC 1.3.1.9
   15-methyl-trans-hexa-dec-2-enoyl-ACP + H+ + NADH -> 15-methyl-hexa-decanoyl-ACP + NAD+  (cytosol)
   Genes: EC2730450_RS08725

27. 4-methyl-3-oxo-hexanoyl-ACPmalonyl-[acyl-carrier-protein] C-acyltransferase (decarboxylating) (3OAS4M3O6), EC 2.3.1.41
   2-methylbutanoyl-ACP,2-methylbutyryl-ACP + H+ + Malonyl-[acyl-carrier protein] -> 4-methyl-3-oxo-hexanoyl-ACP + acyl carrier protein + CO2  (cytosol)
   Genes: EC2730450_RS07430 and EC2730450_RS07450

28. 4-methyl-3-oxo-hexanoyl-ACPNADP+ oxidoreductase (3OAR4M6), EC 1.1.1.100
   4-methyl-3-oxo-hexanoyl-ACP + H+ + NADPH <-> 4-methyl-3-hydroxy-hexanoyl-ACP + NADP+  (cytosol)
   Genes: EC2730450_RS24455 or EC2730450_RS07440 or EC2730450_RS26035

29. 4-methyl-3-hydroxy-hexanoyl-ACP hydro-lyase (3HAD4M6), EC 4.2.1.59
   4-methyl-3-hydroxy-hexanoyl-ACP -> 4-methyl-trans-hex-2-enoyl-ACP + H2O  (cytosol)

30. 4-methyl-trans-hex-2-enoyl-ACPNAD+ oxidoreductase (A-specific) (EAR4M6x), EC 1.3.1.9
   4-methyl-trans-hex-2-enoyl-ACP + H+ + NADH -> 4-methyl-hexanoyl-ACP + NAD+  (cytosol)
   Genes: EC2730450_RS08725

31. 4-methyl-hexanoyl-ACPmalonyl-[acyl-carrier-protein] C-acyltransferase (decarboxylating) (3OAS4M6), EC 2.3.1.41
   4-methyl-hexanoyl-ACP + H+ + Malonyl-[acyl-carrier protein] -> 6-methyl-3-oxo-octanoyl-ACP + acyl carrier protein + CO2  (cytosol)
   Genes: EC2730450_RS07450 and EC2730450_RS07430

32. 6-methyl-3-oxo-octanoyl-ACPNADP+ oxidoreductase (3OAR6M8), EC 1.1.1.100
   6-methyl-3-oxo-octanoyl-ACP + H+ + NADPH <-> 6-methyl-3-hydroxy-octanoyl-ACP + NADP+  (cytosol)
   Genes: EC2730450_RS07440 or EC2730450_RS26035 or EC2730450_RS24455

33. 6-methyl-3-hydroxy-octanoyl-ACP hydro-lyase (3HAD6M8), EC 4.2.1.59
   6-methyl-3-hydroxy-octanoyl-ACP -> 6-methyl-trans-oct-2-enoyl-ACP + H2O  (cytosol)

34. 6-methyl-trans-oct-2-enoyl-ACPNAD+ oxidoreductase (A-specific) (EAR6M8x), EC 1.3.1.9
   6-methyl-trans-oct-2-enoyl-ACP + H+ + NADH -> 6-methyl-octanoyl-ACP + NAD+  (cytosol)
   Genes: EC2730450_RS08725

35. 6-methyl-octanoyl-ACPmalonyl-[acyl-carrier-protein] C-acyltransferase (decarboxylating) (3OAS6M8), EC 2.3.1.41
   6-methyl-octanoyl-ACP + H+ + Malonyl-[acyl-carrier protein] -> 8-methyl-3-oxo-decanoyl-ACP + acyl carrier protein + CO2  (cytosol)
   Genes: EC2730450_RS07450 and EC2730450_RS07430

36. 8-methyl-3-oxo-decanoyl-ACPNADP+ oxidoreductase (3OAR8M10), EC 1.1.1.100
   8-methyl-3-oxo-decanoyl-ACP + H+ + NADPH <-> 8-methyl-3-hydroxy-decanoyl-ACP + NADP+  (cytosol)
   Genes: EC2730450_RS24455 or EC2730450_RS26035 or EC2730450_RS07440

37. 8-methyl-3-hydroxy-decanoyl-ACP hydro-lyase (3HAD8M10), EC 4.2.1.59
   8-methyl-3-hydroxy-decanoyl-ACP -> 8-methyl-trans-dec-2-enoyl-ACP + H2O  (cytosol)

38. 8-methyl-trans-dec-2-enoyl-ACPNAD+ oxidoreductase (A-specific) (EAR8M10x), EC 1.3.1.9
   8-methyl-trans-dec-2-enoyl-ACP + H+ + NADH -> 8-methyl-decanoyl-ACP + NAD+  (cytosol)
   Genes: EC2730450_RS08725

39. 8-methyl-decanoyl-ACPmalonyl-[acyl-carrier-protein] C-acyltransferase (decarboxylating) (3OAS8M10), EC 2.3.1.41
   8-methyl-decanoyl-ACP + H+ + Malonyl-[acyl-carrier protein] -> 10-methyl-3-oxo-dodecanoyl-ACP + acyl carrier protein + CO2  (cytosol)
   Genes: EC2730450_RS07450 and EC2730450_RS07430

40. 10-methyl-3-oxo-dodecanoyl-ACPNADP+ oxidoreductase (3OAR10M12), EC 1.1.1.100
   10-methyl-3-oxo-dodecanoyl-ACP + H+ + NADPH <-> 10-methyl-3-hydroxy-dodecanoyl-ACP + NADP+  (cytosol)
   Genes: EC2730450_RS24455 or EC2730450_RS07440 or EC2730450_RS26035

41. 10-methyl-3-hydroxy-dodecanoyl-ACP hydro-lyase (3HAD10M12), EC 4.2.1.59
   10-methyl-3-hydroxy-dodecanoyl-ACP -> 10-methyl-trans-dodec-2-enoyl-ACP + H2O  (cytosol)

42. 10-methyl-trans-dodec-2-enoyl-ACPNAD+ oxidoreductase (A-specific) (EAR10M12x), EC 1.3.1.9
   10-methyl-trans-dodec-2-enoyl-ACP + H+ + NADH -> 10-methyl-dodecanoyl-ACP + NAD+  (cytosol)
   Genes: EC2730450_RS08725

43. 10-methyl-dodecanoyl-ACPmalonyl-[acyl-carrier-protein] C-acyltransferase (decarboxylating) (3OAS10M12), EC 2.3.1.41
   10-methyl-dodecanoyl-ACP + H+ + Malonyl-[acyl-carrier protein] -> 12-methyl-3-oxo-tetra-decanoyl-ACP + acyl carrier protein + CO2  (cytosol)
   Genes: EC2730450_RS07450 and EC2730450_RS07430

44. 12-methyl-3-oxo-tetra-decanoyl-ACPNADP+ oxidoreductase (3OAR12M14), EC 1.1.1.100
   12-methyl-3-oxo-tetra-decanoyl-ACP + H+ + NADPH <-> 12-methyl-3-hydroxy-tetra-decanoyl-ACP + NADP+  (cytosol)
   Genes: EC2730450_RS26035 or EC2730450_RS07440 or EC2730450_RS24455

45. 12-methyl-3-hydroxy-tetra-decanoyl-ACP hydro-lyase (3HAD12M14), EC 4.2.1.59
   12-methyl-3-hydroxy-tetra-decanoyl-ACP -> 12-methyl-trans-tetra-dec-2-enoyl-ACP + H2O  (cytosol)

46. 12-methyl-trans-tetra-dec-2-enoyl-ACPNAD+ oxidoreductase (A-specific) (EAR12M14x), EC 1.3.1.9
   12-methyl-trans-tetra-dec-2-enoyl-ACP + H+ + NADH -> 12-methyl-tetra-decanoyl-ACP + NAD+  (cytosol)
   Genes: EC2730450_RS08725

47. 12-methyl-tetra-decanoyl-ACPmalonyl-[acyl-carrier-protein] C-acyltransferase (decarboxylating) (3OAS12M14), EC 2.3.1.41
   12-methyl-tetra-decanoyl-ACP + H+ + Malonyl-[acyl-carrier protein] -> 14-methyl-3-oxo-hexa-decanoyl-ACP + acyl carrier protein + CO2  (cytosol)
   Genes: EC2730450_RS07450 and EC2730450_RS07430

48. 14-methyl-3-oxo-hexa-decanoyl-ACPNADP+ oxidoreductase (3OAR14M16), EC 1.1.1.100
   14-methyl-3-oxo-hexa-decanoyl-ACP + H+ + NADPH <-> 14-methyl-3-hydroxy-hexa-decanoyl-ACP + NADP+  (cytosol)
   Genes: EC2730450_RS24455 or EC2730450_RS26035 or EC2730450_RS07440

49. 14-methyl-3-hydroxy-hexa-decanoyl-ACP hydro-lyase (3HAD14M16), EC 4.2.1.59
   14-methyl-3-hydroxy-hexa-decanoyl-ACP -> 14-methyl-trans-hexa-dec-2-enoyl-ACP + H2O  (cytosol)

50. 14-methyl-trans-hexa-dec-2-enoyl-ACPNAD+ oxidoreductase (A-specific) (EAR14M16x), EC 1.3.1.9
   14-methyl-trans-hexa-dec-2-enoyl-ACP + H+ + NADH -> 14-methyl-hexa-decanoyl-ACP + NAD+  (cytosol)
   Genes: EC2730450_RS08725

51. 10-methyl-trans-undec-2-enoyl-ACPNAD+ oxidoreductase (A-specific) (EAR10M11x), EC 1.3.1.9
   10-methyl-trans-undec-2-enoyl-ACP + H+ + NADH -> 10-methyl-undecanoyl-ACP + NAD+  (cytosol)
   Genes: EC2730450_RS08725

52. 10-methyl-undecanoyl-ACPmalonyl-[acyl-carrier-protein] C-acyltransferase (decarboxylating) (3OAS10M11), EC 2.3.1.41
   10-methyl-undecanoyl-ACP + H+ + Malonyl-[acyl-carrier protein] -> 12-methyl-3-oxo-tridecanoyl-ACP + acyl carrier protein + CO2  (cytosol)
   Genes: EC2730450_RS07450 and EC2730450_RS07430

53. 12-methyl-3-oxo-tridecanoyl-ACPNADP+ oxidoreductase (3OAR12M13), EC 1.1.1.100
   12-methyl-3-oxo-tridecanoyl-ACP + H+ + NADPH <-> 12-methyl-3-hydroxy-tridecanoyl-ACP + NADP+  (cytosol)
   Genes: EC2730450_RS07440 or EC2730450_RS26035 or EC2730450_RS24455

54. 12-methyl-trans-tridec-2-enoyl-ACPNAD+ oxidoreductase (A-specific) (EAR12M13x), EC 1.3.1.9
   12-methyl-trans-tridec-2-enoyl-ACP + H+ + NADH -> 12-methyl-tridecanoyl-ACP + NAD+  (cytosol)
   Genes: EC2730450_RS08725

55. 12-methyl-tridecanoyl-ACPmalonyl-[acyl-carrier-protein] C-acyltransferase (decarboxylating) (3OAS12M13), EC 2.3.1.41
   12-methyl-tridecanoyl-ACP + H+ + Malonyl-[acyl-carrier protein] -> 14-methyl-3-oxo-pentadecanoyl-ACP + acyl carrier protein + CO2  (cytosol)
   Genes: EC2730450_RS07430 and EC2730450_RS07450

56. 14-methyl-3-oxo-pentadecanoyl-ACPNADP+ oxidoreductase (3OAR14M15), EC 1.1.1.100
   14-methyl-3-oxo-pentadecanoyl-ACP + H+ + NADPH <-> 14-methyl-3-hydroxy-pentadecanoyl-ACP + NADP+  (cytosol)
   Genes: EC2730450_RS24455 or EC2730450_RS07440 or EC2730450_RS26035

57. 14-methyl-trans-pentadec-2-enoyl-ACPNAD+ oxidoreductase (A-specific) (EAR14M15x), EC 1.3.1.9
   14-methyl-trans-pentadec-2-enoyl-ACP + H+ + NADH -> 14-methyl-pentadecanoyl-ACP + NAD+  (cytosol)
   Genes: EC2730450_RS08725

58. 4-methyl-trans-pent-2-enoyl-ACPNAD+ oxidoreductase (A-specific) (EAR4M5x), EC 1.3.1.9
   4-methyl-trans-pent-2-enoyl-ACP + H+ + NADH -> 4-methyl-pentanoyl-ACP + NAD+  (cytosol)
   Genes: EC2730450_RS08725

59. 4-methyl-pentanoyl-ACPmalonyl-[acyl-carrier-protein] C-acyltransferase (decarboxylating) (3OAS4M5), EC 2.3.1.41
   4-methyl-pentanoyl-ACP + H+ + Malonyl-[acyl-carrier protein] -> 6-methyl-3-oxo-heptanoyl-ACP + acyl carrier protein + CO2  (cytosol)
   Genes: EC2730450_RS07430 and EC2730450_RS07450

60. 6-methyl-3-oxo-heptanoyl-ACPNADP+ oxidoreductase (3OAR6M7), EC 1.1.1.100
   6-methyl-3-oxo-heptanoyl-ACP + H+ + NADPH <-> 6-methyl-3-hydroxy-heptanoyl-ACP + NADP+  (cytosol)
   Genes: EC2730450_RS07440 or EC2730450_RS26035 or EC2730450_RS24455

61. 6-methyl-trans-hept-2-enoyl-ACPNAD+ oxidoreductase (A-specific) (EAR6M7x), EC 1.3.1.9
   6-methyl-trans-hept-2-enoyl-ACP + H+ + NADH -> 6-methyl-heptanoyl-ACP + NAD+  (cytosol)
   Genes: EC2730450_RS08725

62. 6-methyl-heptanoyl-ACPmalonyl-[acyl-carrier-protein] C-acyltransferase (decarboxylating) (3OAS6M7), EC 2.3.1.41
   6-methyl-heptanoyl-ACP + H+ + Malonyl-[acyl-carrier protein] -> 8-methyl-3-oxo-nonanoyl-ACP + acyl carrier protein + CO2  (cytosol)
   Genes: EC2730450_RS07430 and EC2730450_RS07450

63. 8-methyl-3-oxo-nonanoyl-ACPNADP+ oxidoreductase (3OAR8M9), EC 1.1.1.100
   8-methyl-3-oxo-nonanoyl-ACP + H+ + NADPH <-> 8-methyl-3-hydroxy-nonanoyl-ACP + NADP+  (cytosol)
   Genes: EC2730450_RS26035 or EC2730450_RS07440 or EC2730450_RS24455

64. 8-methyl-trans-non-2-enoyl-ACPNAD+ oxidoreductase (A-specific) (EAR8M9x), EC 1.3.1.9
   8-methyl-trans-non-2-enoyl-ACP + H+ + NADH -> 8-methyl-nonanoyl-ACP + NAD+  (cytosol)
   Genes: EC2730450_RS08725

65. 8-methyl-nonanoyl-ACPmalonyl-[acyl-carrier-protein] C-acyltransferase (decarboxylating) (3OAS8M9), EC 2.3.1.41
   8-methyl-nonanoyl-ACP + H+ + Malonyl-[acyl-carrier protein] -> 10-methyl-3-oxo-undecanoyl-ACP + acyl carrier protein + CO2  (cytosol)
   Genes: EC2730450_RS07430 and EC2730450_RS07450

66. 10-methyl-3-oxo-undecanoyl-ACPNADP+ oxidoreductase (3OAR10M11), EC 1.1.1.100
   10-methyl-3-oxo-undecanoyl-ACP + H+ + NADPH <-> 10-methyl-3-hydroxy-undecanoyl-ACP + NADP+  (cytosol)
   Genes: EC2730450_RS24455 or EC2730450_RS26035 or EC2730450_RS07440

67. 3-hydroxyacyl-CoA dehydratase (3-hydroxyisobutyryl-CoA) (ECOAH12), EC 4.2.1.17
   2-Methylprop-2-enoyl-CoA + H2O -> (S)-3-Hydroxyisobutyryl-CoA  (cytosol)
   Genes: EC2730450_RS14090 or WP_001395209.1 or EC2730450_RS22645

68. 3-hydroxyacyl-CoA ((R)-3-hydroxybutanoyl-CoA) (ECOAH1R), EC 4.2.1.55
   (R)-3-hydroxybutanoyl-CoA(4-) <-> crotonoyl-CoA(4-) + H2O  (cytosol)
   Genes: EC2730450_RS24445

69. 3-hydroxyacyl-CoA dehydratase (3-hydroxybutanoyl-CoA) (ECOAH1), EC 4.2.1.17
   (S)-3-hydroxybutanoyl-CoA(4-) <-> crotonoyl-CoA(4-) + H2O  (cytosol)
   Genes: EC2730450_RS14090 or EC2730450_RS22645 or WP_001395209.1

70. 2-Methylprop-2-enoyl-CoA (2-Methylbut-2-enoyl-CoA) (ECOAH9), EC 4.2.1.17
   2-methylcrotonoyl-CoA(4-) + H2O <-> (2S,3S)-3-hydroxy-2-methylbutanoyl-CoA(4-)  (cytosol)
   Genes: WP_001395209.1 or EC2730450_RS22645 or EC2730450_RS14090

71. 3-hydroxyacyl-CoA dehydrogenase (2-Methylacetoacetyl-CoA) (HACD9), EC 1.1.1.35
   (2S,3S)-3-hydroxy-2-methylbutanoyl-CoA(4-) + NAD+ <-> 2-methylacetoacetyl-CoA(4-) + H+ + NADH  (cytosol)
   Genes: ((EC2730450_RS22645 or EC2730450_RS14090) and unknown gene) or (EC2730450_RS22645 or EC2730450_RS14090)

72. Fatty-Acid- Coenzyme A Ligase (Tetradecanoate) (FACOAL140i), EC 6.2.1.3
   ATP + CoA + tetradecanoate (n-C14:0) -> AMP + Diphosphate + Tetradecanoyl-CoA (n-C14:0CoA)  (cytosol)
   Genes: EC2730450_RS11420 or WP_032242789.1

73. C160 Fatty Acid Activation (FACOAL160i), EC 6.2.1.3
   ATP + CoA + Hexadecanoate (n-C16:0) -> AMP + Palmitoyl-CoA (n-C16:0CoA) + Diphosphate  (cytosol)
   Genes: WP_032242789.1 or EC2730450_RS11420

74. Fatty-Acid- Coenzyme A Ligase (Hexadecenoate) (FACOAL161)
   ATP + CoA + Hexadecenoate (n-C16:1) <-> AMP + Hexadecenoyl-CoA (n-C16:1CoA) + Diphosphate  (cytosol)
   Genes: WP_032242789.1 or EC2730450_RS11420

75. C180 Fatty Acid Activation (FACOAL180i), EC 6.2.1.3
   ATP + CoA + octadecanoate (n-C18:0) -> AMP + Diphosphate + Stearoyl-CoA (n-C18:0CoA)  (cytosol)
   Genes: EC2730450_RS11420 or WP_032242789.1

76. C181 Fatty Acid Activation (FACOAL181i), EC 6.2.1.3
   ATP + CoA + octadecenoate (n-C18:1) -> AMP + Octadecenoyl-CoA (n-C18:1CoA) + Diphosphate  (cytosol)
   Genes: WP_032242789.1 or EC2730450_RS11420

77. fatty-acid--CoA ligase (ANTEISO15) (FACOALAI15), EC 6.2.1.3
   ATP + CoA + Fatty acid (Anteiso-C15:0) <-> fa4coa,Anteiso-C15:0 CoA Anteisopentadecanoyl-CoA + AMP + Diphosphate  (cytosol)
   Genes: WP_032242789.1 or EC2730450_RS11420

78. fatty-acid--CoA ligase (ANTEISO17) (FACOALAI17), EC 6.2.1.3
   ATP + CoA + Fatty acid (Anteiso-C17:0) <-> fa12coa,Anteiso-C17:0 CoA Anteisoheptadecanoyl-CoA + AMP + Diphosphate  (cytosol)
   Genes: WP_032242789.1 or EC2730450_RS11420

79. fatty-acid--CoA ligase (ISO14) (FACOALI14), EC 6.2.1.3
   ATP + CoA + Fatty acid (Iso-C14:0) <-> AMP + fa1coa,Iso-C14:0 CoA Isotetradecanoyl-CoA + Diphosphate  (cytosol)
   Genes: WP_032242789.1 or EC2730450_RS11420

80. fatty-acid--CoA ligase (ISO15) (FACOALI15), EC 6.2.1.3
   ATP + CoA + Fatty acid (Iso-C15:0) <-> AMP + fa3coa,Iso-C15:0 CoA Isopentadecanoyl-CoA + Diphosphate  (cytosol)
   Genes: WP_032242789.1 or EC2730450_RS11420

81. fatty-acid--CoA ligase (ISO16) (FACOALI16), EC 6.2.1.3
   ATP + CoA + Fatty acid (iso-C16:0) <-> AMP + fa6coa,Iso-C16:0 CoA Isohexadecanoyl-CoA + Diphosphate  (cytosol)
   Genes: EC2730450_RS11420 or WP_032242789.1

82. fatty-acid--CoA ligase (ISO17) (FACOALI17), EC 6.2.1.3
   ATP + CoA + Fatty acid (Iso-C17:0) <-> AMP + fa11coa, Iso-C17:0 CoA Isoheptadecanoyl-CoA + Diphosphate  (cytosol)
   Genes: EC2730450_RS11420 or WP_032242789.1

83. 3-hydroxyacyl-CoA dehydrogenase (acetoacetyl-CoA) (HACD1), EC 1.1.1.35
   Acetoacetyl-CoA + H+ + NADH <-> (S)-3-hydroxybutanoyl-CoA(4-) + NAD+  (cytosol)
   Genes: (unknown gene and (EC2730450_RS14090 or EC2730450_RS22645)) or (EC2730450_RS14090 or EC2730450_RS22645)

84. 3-hydroxyacyl-CoA dehydrogenase (3-oxohexanoyl-CoA) (HACD2), EC 1.1.1.35
   3-Oxohexanoyl-CoA + H+ + NADH <-> (S)-3-Hydroxyhexanoyl-CoA + NAD+  (cytosol)
   Genes: (unknown gene and (EC2730450_RS22645 or EC2730450_RS14090)) or (EC2730450_RS22645 or EC2730450_RS14090)

85. 3-hydroxyacyl-CoA dehydrogenase (3-oxooctanoyl-CoA) (HACD3), EC 1.1.1.35
   3-Oxooctanoyl-CoA + H+ + NADH <-> (S)-3-Hydroxyoctanoyl-CoA + NAD+  (cytosol)
   Genes: (unknown gene and (EC2730450_RS22645 or EC2730450_RS14090)) or (EC2730450_RS14090 or EC2730450_RS22645)

86. 3-hydroxyacyl-CoA dehydratase (3-hydroxyoctanoyl-CoA) (ECOAH3), EC 4.2.1.17
   (S)-3-Hydroxyoctanoyl-CoA <-> H2O + trans-Oct-2-enoyl-CoA  (cytosol)
   Genes: WP_001395209.1 or EC2730450_RS22645 or EC2730450_RS14090

87. 3-hydroxyacyl-CoA dehydrogenase (3-oxodecanoyl-CoA) (HACD4), EC 1.1.1.35
   3-Oxodecanoyl-CoA + H+ + NADH <-> (S)-3-Hydroxydecanoyl-CoA + NAD+  (cytosol)
   Genes: ((EC2730450_RS14090 or EC2730450_RS22645) and unknown gene) or (EC2730450_RS14090 or EC2730450_RS22645)

88. 3-hydroxyacyl-CoA dehydratase (3-hydroxydecanoyl-CoA) (ECOAH4), EC 4.2.1.17
   (S)-3-Hydroxydecanoyl-CoA <-> trans-Dec-2-enoyl-CoA + H2O  (cytosol)
   Genes: EC2730450_RS14090 or WP_001395209.1 or EC2730450_RS22645

89. 3-hydroxyacyl-CoA dehydrogenase (3-oxododecanoyl-CoA) (HACD5), EC 1.1.1.35
   3-Oxododecanoyl-CoA + H+ + NADH <-> (S)-3-Hydroxydodecanoyl-CoA + NAD+  (cytosol)
   Genes: (unknown gene and (EC2730450_RS14090 or EC2730450_RS22645)) or (EC2730450_RS22645 or EC2730450_RS14090)

90. 3-hydroxyacyl-CoA dehydratase (3-hydroxydodecanoyl-CoA) (ECOAH5), EC 4.2.1.17
   (S)-3-Hydroxydodecanoyl-CoA <-> trans-Dodec-2-enoyl-CoA + H2O  (cytosol)
   Genes: EC2730450_RS22645 or WP_001395209.1 or EC2730450_RS14090

91. 3-hydroxyacyl-CoA dehydrogenase (3-oxotetradecanoyl-CoA) (HACD6), EC 1.1.1.35
   3-Oxotetradecanoyl-CoA + H+ + NADH <-> (S)-3-Hydroxytetradecanoyl-CoA + NAD+  (cytosol)
   Genes: ((EC2730450_RS22645 or EC2730450_RS14090) and unknown gene) or (EC2730450_RS22645 or EC2730450_RS14090)

92. 3-hydroxyacyl-CoA dehydratase (3-hydroxytetradecanoyl-CoA) (ECOAH6), EC 4.2.1.17
   (S)-3-Hydroxytetradecanoyl-CoA <-> H2O + trans-Tetradec-2-enoyl-CoA  (cytosol)
   Genes: EC2730450_RS14090 or EC2730450_RS22645 or WP_001395209.1

93. 3-hydroxyacyl-CoA dehydrogenase (3-oxohexadecanoyl-CoA) (HACD7), EC 1.1.1.35
   3-oxopalmitoyl-CoA(4-) + H+ + NADH <-> (S)-3-Hydroxyhexadecanoyl-CoA + NAD+  (cytosol)
   Genes: (unknown gene and (EC2730450_RS22645 or EC2730450_RS14090)) or (EC2730450_RS14090 or EC2730450_RS22645)

94. 3-hydroxyacyl-CoA dehydratase (3-hydroxyhexadecanoyl-CoA) (ECOAH7), EC 4.2.1.17
   (S)-3-Hydroxyhexadecanoyl-CoA <-> H2O + trans-Hexadec-2-enoyl-CoA  (cytosol)
   Genes: WP_001395209.1 or EC2730450_RS22645 or EC2730450_RS14090

95. 3-hydroxyadipyl-CoA dehydrogenase (NADH) (HADPCOADH3), EC 1.1.1.35
   (3S)-3-Hydroxyadipyl-CoA + NAD+ -> H+ + NADH + 3-Oxoadipyl-CoA  (cytosol)
   Genes: (unknown gene and (EC2730450_RS22645 or EC2730450_RS14090)) or (EC2730450_RS14090 or EC2730450_RS22645)

96. beta-ketoacyl-ACP synthase (KAS14), EC 2.3.1.41
   Acetyl-ACP + H+ + Malonyl-[acyl-carrier protein] -> acyl carrier protein + Acetoacetyl-ACP + CO2  (cytosol)
   Genes: (EC2730450_RS07450 and EC2730450_RS07430) or EC2730450_RS14005

97. 3-oxoacyl-[acyl-carrier-protein] reductase (n-C4:0) (3OAR40), EC 1.1.1.100
   Acetoacetyl-ACP + H+ + NADPH <-> (3R)-3-Hydroxyacyl-[acyl-carrier protein] + NADP+  (cytosol)
   Genes: EC2730450_RS26035 or EC2730450_RS07440 or EC2730450_RS24455

98. 3-hydroxyacyl-[acyl-carrier-protein] dehydratase (n-C4:0) (3HAD40), EC 4.2.1.59
   (3R)-3-Hydroxyacyl-[acyl-carrier protein] -> But-2-enoyl-[acyl-carrier protein] + H2O  (cytosol)

99. enoyl-[acyl-carrier-protein] reductase (NADH) (n-C4:0) (EAR40x), EC 1.3.1.9
   But-2-enoyl-[acyl-carrier protein] + H+ + NADH -> Butyryl-ACP (n-C4:0ACP) + NAD+  (cytosol)
   Genes: EC2730450_RS08725

100. 3-oxoacyl-[acyl-carrier-protein] synthase (n-C6:0) (3OAS60), EC 2.3.1.41
   Butyryl-ACP (n-C4:0ACP) + H+ + Malonyl-[acyl-carrier protein] -> 3-Oxohexanoyl-[acyl-carrier protein] + acyl carrier protein + CO2  (cytosol)
   Genes: (EC2730450_RS07430 and EC2730450_RS07450) or EC2730450_RS14005

101. 3-oxoacyl-[acyl-carrier-protein] reductase (n-C6:0) (3OAR60), EC 1.1.1.100
   3-Oxohexanoyl-[acyl-carrier protein] + H+ + NADPH <-> (R)-3-Hydroxyhexanoyl-[acyl-carrier protein] + NADP+  (cytosol)
   Genes: EC2730450_RS24455 or EC2730450_RS26035 or EC2730450_RS07440

102. 3-hydroxyacyl-[acyl-carrier-protein] dehydratase (n-C6:0) (3HAD60), EC 4.2.1.59
   (R)-3-Hydroxyhexanoyl-[acyl-carrier protein] -> H2O + trans-Hex-2-enoyl-[acyl-carrier protein]  (cytosol)

103. enoyl-[acyl-carrier-protein] reductase (NADH) (n-C6:0) (EAR60x), EC 1.3.1.9
   H+ + NADH + trans-Hex-2-enoyl-[acyl-carrier protein] -> Hexanoyl-ACP (n-C6:0ACP) + NAD+  (cytosol)
   Genes: EC2730450_RS08725

104. 3-oxoacyl-[acyl-carrier-protein] synthase (n-C8:0) (3OAS80), EC 2.3.1.41
   H+ + Hexanoyl-ACP (n-C6:0ACP) + Malonyl-[acyl-carrier protein] -> 3-Oxooctanoyl-[acyl-carrier protein] + acyl carrier protein + CO2  (cytosol)
   Genes: (EC2730450_RS07450 and EC2730450_RS07430) or EC2730450_RS14005

105. 3-oxoacyl-[acyl-carrier-protein] reductase (n-C8:0) (3OAR80), EC 1.1.1.100
   3-Oxooctanoyl-[acyl-carrier protein] + H+ + NADPH <-> (R)-3-Hydroxyoctanoyl-[acyl-carrier protein] + NADP+  (cytosol)
   Genes: EC2730450_RS26035 or EC2730450_RS07440 or EC2730450_RS24455

106. 3-hydroxyacyl-[acyl-carrier-protein] dehydratase (n-C8:0) (3HAD80), EC 4.2.1.59
   (R)-3-Hydroxyoctanoyl-[acyl-carrier protein] -> H2O + trans-Oct-2-enoyl-[acyl-carrier protein]  (cytosol)

107. enoyl-[acyl-carrier-protein] reductase (NADH) (n-C8:0) (EAR80x), EC 1.3.1.9
   H+ + NADH + trans-Oct-2-enoyl-[acyl-carrier protein] -> NAD+ + Octanoyl-ACP (n-C8:0ACP)  (cytosol)
   Genes: EC2730450_RS08725

108. 3-oxoacyl-[acyl-carrier-protein] synthase (n-C10:0) (3OAS100), EC 2.3.1.41
   H+ + Malonyl-[acyl-carrier protein] + Octanoyl-ACP (n-C8:0ACP) -> 3-Oxodecanoyl-[acyl-carrier protein] + acyl carrier protein + CO2  (cytosol)
   Genes: (EC2730450_RS07450 and EC2730450_RS07430) or EC2730450_RS14005

109. 3-oxoacyl-[acyl-carrier-protein] reductase (n-C10:0) (3OAR100), EC 1.1.1.100
   3-Oxodecanoyl-[acyl-carrier protein] + H+ + NADPH <-> (R)-3-Hydroxydecanoyl-[acyl-carrier protein] + NADP+  (cytosol)
   Genes: EC2730450_RS24455 or EC2730450_RS26035 or EC2730450_RS07440

110. 3-hydroxyacyl-[acyl-carrier-protein] dehydratase (n-C10:0) (3HAD100), EC 4.2.1.59
   (R)-3-Hydroxydecanoyl-[acyl-carrier protein] -> H2O + trans-Dec-2-enoyl-[acyl-carrier protein]  (cytosol)

111. enoyl-[acyl-carrier-protein] reductase (NADH) (n-C10:0) (EAR100x), EC 1.3.1.9
   H+ + NADH + trans-Dec-2-enoyl-[acyl-carrier protein] -> Decanoyl-ACP (n-C10:0ACP) + NAD+  (cytosol)
   Genes: EC2730450_RS08725

112. 3-oxoacyl-[acyl-carrier-protein] synthase (n-C12:0) (3OAS120), EC 2.3.1.41
   Decanoyl-ACP (n-C10:0ACP) + H+ + Malonyl-[acyl-carrier protein] -> 3-Oxododecanoyl-[acyl-carrier protein] + acyl carrier protein + CO2  (cytosol)
   Genes: (EC2730450_RS07430 and EC2730450_RS07450) or EC2730450_RS14005

113. 3-oxoacyl-[acyl-carrier-protein] reductase (n-C12:0) (3OAR120), EC 1.1.1.100
   3-Oxododecanoyl-[acyl-carrier protein] + H+ + NADPH <-> (R)-3-Hydroxydodecanoyl-[acyl-carrier protein] + NADP+  (cytosol)
   Genes: EC2730450_RS07440 or EC2730450_RS26035 or EC2730450_RS24455

114. 3-hydroxyacyl-[acyl-carrier-protein] dehydratase (n-C12:0) (3HAD120), EC 4.2.1.59
   (R)-3-Hydroxydodecanoyl-[acyl-carrier protein] -> H2O + trans-Dodec-2-enoyl-[acyl-carrier protein]  (cytosol)

115. enoyl-[acyl-carrier-protein] reductase (NADH) (n-C12:0) (EAR120x), EC 1.3.1.9
   H+ + NADH + trans-Dodec-2-enoyl-[acyl-carrier protein] -> Dodecanoyl-ACP (n-C12:0ACP) + NAD+  (cytosol)
   Genes: EC2730450_RS08725

116. 3-oxoacyl-[acyl-carrier-protein] synthase (n-C14:0) (3OAS140), EC 2.3.1.41
   Dodecanoyl-ACP (n-C12:0ACP) + H+ + Malonyl-[acyl-carrier protein] -> 3-Oxotetradecanoyl-[acyl-carrier protein] + acyl carrier protein + CO2  (cytosol)
   Genes: (EC2730450_RS07450 and EC2730450_RS07430) or EC2730450_RS14005

117. 3-oxoacyl-[acyl-carrier-protein] reductase (n-C14:0) (3OAR140), EC 1.1.1.100
   3-Oxotetradecanoyl-[acyl-carrier protein] + H+ + NADPH <-> (R)-3-Hydroxytetradecanoyl-[acyl-carrier protein] + NADP+  (cytosol)
   Genes: EC2730450_RS24455 or EC2730450_RS26035 or EC2730450_RS07440

118. 3-hydroxyacyl-[acyl-carrier-protein] dehydratase (n-C14:0) (3HAD140), EC 4.2.1.59
   (R)-3-Hydroxytetradecanoyl-[acyl-carrier protein] -> H2O + trans-Tetradec-2-enoyl-[acyl-carrier protein]  (cytosol)

119. enoyl-[acyl-carrier-protein] reductase (NADH) (n-C14:0) (EAR140x), EC 1.3.1.9
   H+ + NADH + trans-Tetradec-2-enoyl-[acyl-carrier protein] -> Myristoyl-ACP (n-C14:0ACP) + NAD+  (cytosol)
   Genes: EC2730450_RS08725

120. 3-oxoacyl-[acyl-carrier-protein] synthase (n-C16:0) (3OAS160), EC 2.3.1.41
   H+ + Malonyl-[acyl-carrier protein] + Myristoyl-ACP (n-C14:0ACP) -> 3-Oxohexadecanoyl-[acyl-carrier protein] + acyl carrier protein + CO2  (cytosol)
   Genes: (EC2730450_RS07430 and EC2730450_RS07450) or EC2730450_RS14005

121. 3-oxoacyl-[acyl-carrier-protein] reductase (n-C16:0) (3OAR160), EC 1.1.1.100
   3-Oxohexadecanoyl-[acyl-carrier protein] + H+ + NADPH <-> R-3-hydroxypalmitoyl-[acyl-carrier protein] + NADP+  (cytosol)
   Genes: EC2730450_RS24455 or EC2730450_RS07440 or EC2730450_RS26035

122. 3-hydroxyacyl-[acyl-carrier-protein] dehydratase (n-C16:0) (3HAD160), EC 4.2.1.59
   R-3-hydroxypalmitoyl-[acyl-carrier protein] -> H2O + trans-Hexadec-2-enoyl-[acyl-carrier protein]  (cytosol)

123. enoyl-[acyl-carrier-protein] reductase (NADH) (n-C16:0) (EAR160x), EC 1.3.1.9
   H+ + NADH + trans-Hexadec-2-enoyl-[acyl-carrier protein] -> NAD+ + Palmitoyl-ACP (n-C16:0ACP)  (cytosol)
   Genes: EC2730450_RS08725

124. 3-oxoacyl-[acyl-carrier-protein] synthase (n-C18:0) (3OAS180), EC 2.3.1.41
   H+ + Malonyl-[acyl-carrier protein] + Palmitoyl-ACP (n-C16:0ACP) -> 3-Oxooctadecanoyl-[acyl-carrier protein] + acyl carrier protein + CO2  (cytosol)
   Genes: EC2730450_RS07450 and EC2730450_RS07430

125. 3-oxoacyl-[acyl-carrier-protein] reductase (n-C18:0) (3OAR180), EC 1.1.1.100
   3-Oxooctadecanoyl-[acyl-carrier protein] + H+ + NADPH <-> (R)-3-Hydroxyoctadecanoyl-[acyl-carrier protein] + NADP+  (cytosol)
   Genes: EC2730450_RS24455 or EC2730450_RS07440 or EC2730450_RS26035

126. 3-hydroxyacyl-[acyl-carrier-protein] dehydratase (n-C18:0) (3HAD180), EC 4.2.1.59
   (R)-3-Hydroxyoctadecanoyl-[acyl-carrier protein] -> H2O + trans-octadec-2-enoyl-[acyl-carrier protein]  (cytosol)

127. enoyl-[acyl-carrier-protein] reductase (NADH) (n-C18:0) (EAR180x), EC 1.3.1.9
   H+ + NADH + trans-octadec-2-enoyl-[acyl-carrier protein] -> NAD+ + Octadecanoyl-ACP (n-C18:0ACP)  (cytosol)
   Genes: EC2730450_RS08725

128. Palmitoyl Coenzyme A Hydrolase (RE0578C)
   docosanoylcoa + H2O <-> CoA + Behenic acid + H+  (cytosol)
   Genes: EC2730450_RS13110 or EC2730450_RS03515

129. Palmitoyl Coenzyme A Hydrolase (RE0579C), EC 3.1.2.2
   H2O + tetracosanoyl-CoA (n-C24:0CoA) <-> CoA + H+ + lignocerate  (cytosol)
   Genes: EC2730450_RS13110 or EC2730450_RS03515

130. RE3237 (RE3237C)
   H2O + nervonyl coenzyme A <-> CoA + H+ + nervonate  (cytosol)
   Genes: EC2730450_RS03515 or EC2730450_RS13110

131. RE3238 (RE3238C)
   11-cis-eicosenoyl-CoA + H2O <-> Eicosenoic acid + CoA + H+  (cytosol)
   Genes: EC2730450_RS13110 or EC2730450_RS03515

132. RE3239 (RE3239C)
   cis-13-docosenoyl-CoA + H2O <-> CoA + docosenoic acid (C22:1) + H+  (cytosol)
   Genes: EC2730450_RS13110 or EC2730450_RS03515

Genes: EC2730450_RS24455, EC2730450_RS26035, EC2730450_RS07440, EC2730450_RS07450, EC2730450_RS07430, EC2730450_RS14005, EC2730450_RS08725, EC2730450_RS14090, EC2730450_RS22645, WP_001395209.1, EC2730450_RS24445, EC2730450_RS11420, WP_032242789.1, EC2730450_RS13110, EC2730450_RS03515